Cellular response to anaerobic conditions in Saccharomyces cerevisiae S288C
Subsystem of Model Exported from COBRA Toolbox (hongzhonglu/yeast_GEM_multi_omics_analysis), a genome-scale metabolic model of Saccharomyces cerevisiae S288C. It holds 3 reactions and 2 genes.

1. soluble fumarate reductase
   FADH2 + fumarate <=> FAD + H+ + succinate  (cytoplasm)
   Genes: FRD1 [YEL047C]
   Note: model.S(601,351) curated (PR #222)

2. fumarate reductase (FMN)
   FMNH2 + fumarate <=> FMN + H+ + succinate  (cytoplasm)
   Genes: FRD1 [YEL047C]
   Note: MetaNetX ID curated (PR #220) | alternative MetaNetX ID MNXR99636 (PR #220) | model.S(601,767) curated (PR #222)

3. succinate:NAD+ oxidoreductase
   fumarate + H+ + NADH => NAD + succinate  (cytoplasm)
   Genes: OSM1 [YJR051W]
   Note: added after new annotation (PR #142) | rxnDirection curated (PR #227)